A KEGG organism pathway
Organism: Bacillus cereus Q1 (Prokaryotes > Bacteria > Bacilli > Bacillus)
Derived from the reference map by orthology, which does not show that the pathway is active here.

## Reactions
- 3-Oxo-OPC8-CoA => OPC6-CoA. OPC6-CoA + Acetyl-CoA <=> CoA + 3-Oxo-OPC8-CoA (R07891, EC 2.3.1.16). Catalysed by acetyl-CoA acyltransferase: acaB (BCQ_4824).
- 3-Oxo-OPC6-CoA => OPC4-CoA. OPC4-CoA + Acetyl-CoA <=> CoA + 3-Oxo-OPC6-CoA (R07895, EC 2.3.1.16). Catalysed by acetyl-CoA acyltransferase: acaB.
- 3-Oxo-OPC4-CoA => (+)-7-Isojasmonic acid CoA. (+)-7-Isojasmonic acid CoA + Acetyl-CoA <=> CoA + 3-Oxo-OPC4-CoA (R07899, EC 2.3.1.16). Catalysed by acetyl-CoA acyltransferase: acaB.

Name of this pathway: alpha-Linolenic acid metabolism - Bacillus cereus Q1
KEGG pathway bcq00592
Class: Metabolism > Lipid metabolism
